AGORA2 Yersinia pseudotuberculosis B 6863, a genome-scale metabolic model of Yersinia pseudotuberculosis B 6863: subsystems with one or two reactions

Chlorocyclohexane and chlorobenzene degradation
- 2-Chloro-cis,cis-muconate + H+ <=> Hydrochloric Acid + trans-4-Carboxymethylenebut-2-en-4-olide in the cytosol. 2-chloro-2,5-dihydro-5-oxofuran-2-acetate lyase (decyclizing), encoded by WP_012105865.1.
- 2-Chloro-2,5-dihydro-5-oxofuran-2-acetate <=> 3-Chloro-cis,cis-muconate + H+ in the cytosol. (2R)-2-chloro-2,5-dihydro-5-oxofuran-2-acetate lyase (ring-opening), encoded by WP_012105865.1.

Toluene degradation
- (Hydroxymethylphenyl)succinyl-CoA + NAD+ <=> Benzoylsuccinyl-CoA + H+ + NADH in the cytosol. (3S)-3-Hydroxyacyl-CoA:NAD+ oxidoreductase, encoded by QZ04_RS02970 or QZ04_RS06370.
- 4-Methylmuconolactone <=> 3-Methylmuconolactone in the cytosol. 4-Carboxymethyl-4-methylbut-2-en-1,4-olide methylmutase, encoded by purE [WP_002208569.1].

Carbon fixation pathways in prokaryotes
- 3-hydroxypropanoyl-CoA(4-) <=> H2O + acryloyl-CoA(4-) in the cytosol. 3-Hydroxypropionyl-CoA hydro-lyase, encoded by (QZ04_RS06370 or QZ04_RS02970 or QZ04_RS12470 or EL213_RS12595 [WP_002213025.1] or QZ04_RS12465 or EL213_RS12600 [WP_002213026.1]) or (QZ04_RS18110 or WP_012303937.1).

Glycine, serine and threonine metabolism
- 2-Aminobut-2-enoate + H2O <=> 2-Oxobutanoate + Ammonium in the cytosol. 2-Aminobut-2-enoate aminohydrolase (spontaneous), encoded by QZ04_RS10960.

Steroid metabolism
- Acetyl-CoA + cortisol <=> CoA + Hydrocortisone acetate in the cytosol. Acetyl-CoA:cortisol O-acetyltransferase, encoded by cysE [WP_002208974.1].
- 25(S)-trihydroxycoprostanoyl-CoA + NAD+ <=> 3a,7a-Dihydroxy-5b-24-oxocholestanoyl-CoA + H+ + NADH in the cytosol. 3alpha,7alpha,24-trihydroxy-5beta-cholestanoyl-CoA oxidoreductase (NAD), encoded by QZ04_RS06370 or QZ04_RS02970.

Ether lipid metabolism
- Acyl coenzyme A + 1-Alkenylglycerophosphocholine <=> Choline plasmalogen + CoA + H+ in the cytosol. Acyl-CoA:1-O-alk-1-enyl-glycero-3-phosphocholine 2-O-acyltransferase, encoded by EL213_RS20705 [WP_002208982.1].

Atrazine degradation
- Biuret + H2O <=> Allophanate + Ammonium in the cytosol. biuret amidohydrolase, encoded by def [WP_002209021.1] or QZ04_RS04280.
- Biuret + H2O + H+ <=> CO2 + Ammonium + Urea in the cytosol. Biuret amidohydrolase, encoded by QZ04_RS04280 or def [WP_002209021.1].

Transport, extracellular
- Benzamide [extracellular space] <=> Benzamide [periplasm]. Benzamide diffusion extracellular to periplasm, no gene assigned.
- H+ + Indolepyruvate <=> CO2 + indol-3-ylacetaldehyde in the cytosol. Indole-3-pyruvate decarboxylase (EC 4.1.1.43, 4.1.1.74), encoded by QZ04_RS17480.

C5-branched dibasic acid metabolism
- (3S)-Citryl-CoA <=> Acetyl-CoA + H+ + Oxaloacetate in the cytosol. (3S)-citryl-CoA oxaloacetate-lyase (acetyl-CoA-forming), encoded by WP_011192606.1 or QZ04_RS02175 or WP_038824351.1.

Oxidative phosphorylation
- 2 Ferrocytochrome C + Hydrogen peroxide + 2 H+ => 2 Ferricytochrome c + 2 H2O in the cytosol. Cytochrome c peroxidase (EC 1.11.1.5), encoded by WP_038823870.1.
- H2O + Diphosphate => H+ + 2 phosphate in the cytosol. Inorganic Diphosphatase (EC 3.6.1.1), encoded by (QZ04_RS02935 or ppa [WP_002210169.1]) or WP_038824392.1.

Diphthamide synthesis
- ATP + Ammonium + Peptide diphthine <=> ADP + H+ + Peptide diphthamide + phosphate in the cytosol. Diphthine:ammonia ligase (ADP-forming), encoded by EL213_RS05615 [WP_002211555.1].

Nicotine degradation
- 2,3-Dimethylmalate <=> Propionate + Pyruvate in the cytosol. 2,3-Dimethylmalate pyruvate-lyase, encoded by menB [WP_002210245.1].

Diterpenoid biosynthesis
- 2-Oxoglutarate + Gibberellin A9 + O2 <=> CO2 + Gibberellin A4 + Succinate in the cytosol. (Gibberellin-9),2-oxoglutarate:oxygen oxidoreductase (3beta-hydroxylating), encoded by WP_038825628.1.
- 2-Oxoglutarate + Gibberellin 20 + O2 => CO2 + Gibberellin 1 + Succinate in the cytosol. (Gibberellin-20),2-oxoglutarate:oxygen oxidoreductase (3beta-hydroxylating), encoded by WP_038825628.1.

Heparan sulfate degradation
- H2O + Lactulose => D-Fructose + D-Galactose in the cytosol. B-galactosidase (Lactulose), encoded by 1286086.3.1642_16.peg or 1286086.3.2169_12.peg.

tRNA Charging
- L-Glutamyl-tRNA(Glu) + H+ + NADPH => L-Glutamate 1-semialdehyde + NADP+ + tRNA (Glu) in the cytosol. glutamyl-tRNA reductase (EC 1.2.1.70), encoded by hemA [WP_002211237.1] or QZ04_RS16395.
- ATP + L-glutamate + tRNA (Glu) => AMP + L-Glutamyl-tRNA(Glu) + Diphosphate in the cytosol. Glutamyl-tRNA synthetase (EC 6.1.1.17), encoded by QZ04_RS17310.

Tetrahydrobiopterin metabolism
- GTP + H2O => 7,8-dihydroneopterin 3-triphosphate(4-) + Formate + H+ in the cytosol. GTP Cyclohydrolase I (EC 3.5.4.16), encoded by 1286086.3.242_1.peg.

Glycosphingolipid metabolism
- gibberellin A1(1-) + H2O => GA2 + D-Galactose in the cytosol. Beta-Galactosidase (EC 3.2.1.23), encoded by WP_038824385.1 or QZ04_RS07680.

Arachidonic acid metabolism
- 5(S)-HPETE(1-) + 2 Reduced glutathione => 5(S)-HETE + Oxidized glutathione + H2O in the cytosol. Glutathione Peroxidase (EC 1.11.1.9), encoded by QZ04_RS05010 or WP_038824307.1 or EL213_RS08495 [WP_002211827.1].

Histone phosphorylation
- Protein serine <=> [Protein]-D-serine in the cytosol. [Protein]-L-serine epimerase, encoded by QZ04_RS05890 or murI [WP_011191478.1].
- ATP + Protein histidine => ADP + H+ + Protein N-pros-phosphohistidine in the cytosol. ATP:protein-L-histidine N(pi)-phosphotransferase, encoded by QZ04_RS14950 or WP_011192678.1.

Limonene and pinene degradation
- cis-2-Methyl-5-isopropylhexa-2,5-dienal + H2O + NAD+ <=> cis-2-Methyl-5-isopropylhexa-2,5-dienoic acid + 2 H+ + NADH in the cytosol. cis-2-Methyl-5-isopropylhexa-2,5-dienal dehydrogenase, encoded by WP_038824313.1 or QZ04_RS07955 or asd [WP_002209507.1].
- H2O + NAD+ + trans-2-Methyl-5-isopropylhexa-2,5-dienal <=> 2 H+ + NADH + trans-2-Methyl-5-isopropylhexa-2,5-dienoic acid in the cytosol. trans-2-Methyl-5-isopropylhexa-2,5-dienal dehydrogenase, encoded by WP_038824313.1 or asd [WP_002209507.1] or QZ04_RS07955.

Primary amine metabolism
- H2O + N-Methyl-2-oxoglutaramate <=> 2-Oxoglutarate + methylammonium in the cytosol. N-Methyl-2-oxoglutaramate methylamidohydrolase, encoded by WP_038824711.1.

Naphthalene degradation
- 2-Methylnaphthalene + Fumarate => Naphthyl-2-methyl-succinic acid in the cytosol. Spore photoproduct lyase (EC 4.1.99.-), encoded by ribB [WP_002212190.1].

D-Arginine and D-ornithine metabolism
- Ornithine <=> D-ornithinium(1+) in the cytosol. Ornithine racemase, encoded by QZ04_RS02970 or QZ04_RS06370.

Cyanoamino acid metabolism
- (Z)-Phenylacetaldehyde oxime <=> Benzyl cyanide + H2O in the cytosol. (Z)-phenylacetaldehyde-oxime hydro-lyase, encoded by WP_012413762.1 or WP_038825343.1 or QZ04_RS10095 or QZ04_RS12680.

Others
- NADP+ + Protein dithiol <=> H+ + NADPH + Protein disulfide in the cytosol. NADPH protein-disulfide oxidoreductase, encoded by QZ04_RS15440.
- H2O + Peptide-L-methionine + Oxidized thioredoxin <=> Peptide-L-methionine (R)-S-oxide + Reduced thioredoxin in the cytosol. Peptide-methionine thioredoxin-disulfide S-oxidoreductase, encoded by QZ04_RS08235.

Lipoate metabolism
- ATP + Lipoate <=> lipoyl-AMP(1-) + Diphosphate in the cytosol. RE1944 (EC 2.3.1.65), encoded by QZ04_RS05060.

Phosphatidylinositol phosphate metabolism
- H2O + 1-phosphatidyl-1D-myo-inositol 3-phosphate(3-) <=> 1-phosphatidyl-1D-myo-inositol(1-) + phosphate in the cytosol. RE3270C, encoded by hxpB [WP_002220277.1].

Isoquinoline alkaloid biosynthesis
- 1,2-Dehydroreticulinium + NADPH <=> NADP+ + (R)-Reticuline in the cytosol. (R)-reticuline:NADP+ oxidoreductase, encoded by QZ04_RS10575.
- S-Adenosyl-L-methionine + Phospholipid olefinic fatty acid <=> S-Adenosyl-L-homocysteine + H+ + Phospholipid methylene fatty acid in the cytosol. S-Adenosyl-L-methionine:unsaturated-phospholipid methyltransferase, encoded by QZ04_RS03030.

Carbon fixation in photosynthetic organisms
- H2O + Sedoheptulose 1,7-bisphosphate => phosphate + Sedoheptulose 7-phosphate in the cytosol. Sedoheptulose 1,7-bisphosphate 1-phosphohydrolase, encoded by QZ04_RS01295.

Selenoamino acid metabolism
- ATP + H2O + Selenide => AMP + phosphate + Selenophosphate in the cytosol. Selenophosphate Synthase (EC 2.7.9.3), encoded by QZ04_RS08205 or WP_002218928.1.

CoA catabolism
- N-[(R)-pantothenoyl]-L-cysteinate + ATP <=> N-((R)-4-Phosphopantothenoyl)-L-cysteine + ADP + H+ in the cytosol. ATP:Pantothenate 4-Phosphotransferase (EC 2.7.1.33), encoded by QZ04_RS16335.

Bile acid synthesis
- NAD+ + 5beta-cholestane-3alpha,7alpha,26-triol <=> H+ + NADH + 3alpha,7alpha-dihydroxy-5beta-cholestan-26-al in the cytosol. Alcohol Dehydrogenase Bile Acid Biosynthesis, encoded by EL213_RS01195 [WP_011193221.1] or EL213_RS07395 [WP_024063275.1] or QZ04_RS18055.